2702.95 (emmamglass/bacterialvaginosis_interactions): Pyrimidine metabolism
Organism: Gardnerella vaginalis
30 reactions and 37 genes.
The model file names no subsystems; reactions are grouped by the subsystem or pathway that their identifiers have in BiGG, VMH, KEGG or MetaCyc, so a group may be only a fragment of its pathway.
Gene identifiers with a prefix, such as bgx:ESN35_05180, appear to be sequence matches in KEGG and can belong to other species.

- Orotidylic acid + PPi + H+ <-> Orotate + PRPP in the cytosol. OPRT (EC 2.4.2.10), encoded by bgx:ESN35_05180 or pdo:PSDT_1037.
- Uracil + PRPP -> PPi + H+ + UMP in the cytosol. UMP diphosphorylase (EC 2.4.2.9), encoded by sij:SCIP_0050.
- ATP + H+ + UMP <-> ADP + UDP in the cytosol. Ump Kinase (EC 2.7.4.14, 2.7.4.22, 2.7.4.4), encoded by cez:CBP52_04875 or blo:BL1505.
- H2O + UMP -> Uridine + Phosphate in the cytosol. Rxnqt-4150 (EC 3.1.3.5), encoded by bpsc:BBPC_1832 or ibu:IB211_02953c or bih:BIP78_1623.
- S-Dihydroorotate + NAD <-> NADH + H+ + Orotate in the cytosol. (S)-Dihydroorotate:Nad+ Oxidoreductase (EC 1.3.1.14, 1.3.3.2), encoded by bbp:BBPR_0215 or tsu:Tresu_2513 or pdo:PSDT_0831.
- Chinone + S-Dihydroorotate <-> Quinol + Orotate in the cytosol. (S)-dihydroorotate:quinone oxidoreductase (EC 1.3.5.2), encoded by bka:AH68_08320.
- ATP + CMP + H+ <-> ADP + CDP in the cytosol. Cytidylate Kinase (EC 2.7.4.14, 2.7.4.25), encoded by cez:CBP52_04875.
- CDP + trdrd <-> dCDP + H2O + trdox in the cytosol. 2'-Deoxycytidine diphosphate:oxidized-thioredoxin 2'-oxidoreductase (EC 1.17.4.1), encoded by bsca:BBSC_0203 or jpo:G7058_09485 or nim:W01_17270 or bast:BAST_1383.
- dCMP + ATP + H+ <-> ADP + dCDP in the cytosol. Cytidylate Kinase (EC 2.7.4.14, 2.7.4.25), encoded by cez:CBP52_04875.
- UDP + trdrd <-> dUDP + trdox + H2O in the cytosol. 2'-Deoxyuridine 5'-diphosphate:oxidized-thioredoxin (EC 1.17.4.1), encoded by bsca:BBSC_0203 or jpo:G7058_09485 or nim:W01_17270 or bast:BAST_1383.
- ATP + H+ + dUMP <-> ADP + dUDP in the cytosol. ATP:dUMP phosphotransferase (EC 2.7.4.4, 2.7.4.9), encoded by sij:SCIP_1292.
- ATP + dUDP <-> ADP + dUTP in the cytosol. Atp:Dudp Phosphotransferase (EC 2.7.4.6), no gene assigned.
- dUTP + H2O -> dUMP + PPi + 2 H+ in the cytosol. Dutp Pyrophosphatase (EC 3.6.1.19, 3.6.1.23), encoded by bka:AH68_06960 or badl:BADO_0238 or cst:CLOST_0588.
- H2O + dUMP -> Deoxyuridine + Phosphate in the cytosol. 5'-Nucleotidase (Dump) (EC 3.1.3.5), encoded by bpsc:BBPC_1832 or ibu:IB211_02953c or bih:BIP78_1623.
- 5-10-Methylenetetrahydrofolate + dUMP -> Dihydrofolate + dTMP in the cytosol. 5,10-Methylenetetrahydrofolate:dUMP C-methyltransferase (EC 2.1.1.45), encoded by bni:BANAN_02385.
- dTMP + H2O -> Thymidine + Phosphate in the cytosol. 5'-nucleotidase (dTMP) (EC 3.1.3.35, 3.1.3.5), encoded by bpsc:BBPC_1832 or ibu:IB211_02953c or bih:BIP78_1623.
- ATP + H+ + dTMP <-> dTDP + ADP in the cytosol. Thymidylate Kinase (EC 2.7.4.12, 2.7.4.13, 2.7.4.9), encoded by sij:SCIP_1292.
- dCTP + H2O + H+ <-> NH3 + dUTP in the cytosol. Dctp Deaminase (EC 3.5.4.13), encoded by bad:BAD_1580.
- NADPH + H+ + trdox <-> NADP + trdrd in the cytosol. Thioredoxin Reductase (Nadph) (EC 1.6.4.5, 1.8.1.9), encoded by mmin:MMIN_38450 or bsca:BBSC_2564.
- H+ + Orotidylic acid -> CO2 + UMP in the cytosol. ODCase (EC 4.1.1.23), encoded by pdo:PSDT_0833.
- H2O + dCMP -> Deoxycytidine + Phosphate in the cytosol. 5'-Nucleotidase (Dcmp) (EC 3.1.3.-, 3.1.3.5), encoded by bpsc:BBPC_1832 or ibu:IB211_02953c or bih:BIP78_1623.
- H2O + CMP -> Cytidine + Phosphate in the cytosol. Cytidine-5'-Monophosphate Phosphohydrolase (EC 3.1.3.5, 3.1.3.91), encoded by bpsc:BBPC_1832 or ibu:IB211_02953c or bih:BIP78_1623.
- H2O + 2 ATP + L-Glutamine + H2CO3 -> Carbamoylphosphate + 2 ADP + Phosphate + L-Glutamate + 2 H+ in the cytosol. CARBPSYN-RXN (EC 6.3.5.5), encoded by nis:NIS_0499 or haxi:HAALTHF_04080n or blm:BLLJ_1378 or bbi:BBIF_1245.
- L-Aspartate + Carbamoylphosphate -> N-Carbamoyl-L-aspartate + Phosphate + H+ in the cytosol. ASPCARBTRANS-RXN (EC 2.1.3.2), encoded by smag:AN936_04810 or bbp:BBPR_0938 or bsca:BBSC_1268.
- H+ + N-Carbamoyl-L-aspartate <-> H2O + S-Dihydroorotate in the cytosol. Dihydroorotase (EC 3.5.2.3), encoded by bcho:BcFMB_06925.
- UppppU + H2O -> UTP + H+ + UMP in the cytosol. P1,P4-Bis(5'-Uridyl)-Tetraphosphate Uridylohydrolase (EC 3.6.1.17), encoded by pyw:PYWP30_01139 or ruk:A4V00_00475.
- H2O + CTP + H+ <-> NH3 + UTP in the cytosol. CTP aminohydrolase (EC 3.5.4.13), encoded by bad:BAD_1580.
- H2O + ATP + L-Glutamine + UTP -> ADP + Phosphate + L-Glutamate + CTP + 2 H+ in the cytosol. CTP synthase (EC 6.3.4.2), encoded by sij:SCIP_0599.
- ATP + NH3 + UTP -> ADP + Phosphate + CTP + 2 H+ in the cytosol. Utp:Ammonia Ligase (Adp-Forming) (EC 6.3.4.2), encoded by sij:SCIP_0599.
- H2O + CMP <-> Cytosine + alpha-D-Ribose 5-phosphate in the cytosol. Cytidine-5'-Monophosphate Phosphoribohydrolase (EC 3.2.2.10), encoded by phei:NCTC12003_03069.